Model Exported from COBRA Toolbox (ashi198/GSMM_internship): Vitamin B2 metabolism
Organism: an organism or community that the file does not name
10 reactions and 17 genes.

reaction | equation | compartment | EC | gene rule | PMID
3,4-Dihydroxy-2-butanone-4-phosphate synthase | D-ribulose 5-phosphate(2-) => 3,4-dihydroxy-2-butanone 4-phosphate + Formate + H+ | cytoplasm | 4.1.99.12 | 1A01.fsa_assembly.RAST.CDS.4273 or 1A01.fsa_assembly.RAST.CDS.1482 | -
riboflavin synthase | 4-(1-D-Ribitylamino)-5-aminouracil + 3,4-dihydroxy-2-butanone 4-phosphate => 6,7-Dimethyl-8-(1-D-ribityl)lumazine + 2 H2O + phosphate | cytoplasm | 2.5.1.78, 2.5.1.9 | 1A01.fsa_assembly.RAST.CDS.1483 | -
riboflavin synthase | 2 6,7-Dimethyl-8-(1-D-ribityl)lumazine => 4-(1-D-Ribitylamino)-5-aminouracil + Riboflavin | cytoplasm | 2.5.1.9 | 1A01.fsa_assembly.RAST.CDS.1481 or 1A01.fsa_assembly.RAST.CDS.104 | -
Riboflavin Kinase | ATP + Riboflavin => ADP + FMN + H+ | cytoplasm | 2.7.1.26 | 1A01.fsa_assembly.RAST.CDS.4842 | -
FMN Adenylyltransferase | ATP + FMN + H+ => FAD + Diphosphate | cytoplasm | 2.7.7.2 | 1A01.fsa_assembly.RAST.CDS.4842 | -
GTP cyclohydrolase II | GTP + 3 H2O => 2,5-Diamino-6-hydroxy-4-(5-phosphoribosylamino)-pyrimidine + Formate + 2 H+ + Diphosphate | cytoplasm | - | 1A01.fsa_assembly.RAST.CDS.2034 or 1A01.fsa_assembly.RAST.CDS.3291 or 1A01.fsa_assembly.RAST.CDS.1482 | -
diaminohydroxyphosphoribosylaminopyrimidine deaminase | 2,5-Diamino-6-hydroxy-4-(5-phosphoribosylamino)-pyrimidine + H2O + H+ => 5-Amino-6-(5-phosphoribosylamino)uracil + Ammonium | cytoplasm | - | 1A01.fsa_assembly.RAST.CDS.831 or 1A01.fsa_assembly.RAST.CDS.1480 | -
5-amino-6-(5-phosphoribosylamino)uracil reductase | 5-Amino-6-(5-phosphoribosylamino)uracil + H+ + NADPH => 5-Amino-6-(5-phosphoribitylamino)uracil + NADP+ | cytoplasm | 1.1.1.193 | 1A01.fsa_assembly.RAST.CDS.1480 | -
GTP diphosphokinase | ATP + GTP => AMP + Guanosine 3-diphosphate 5-triphosphate + H+ | cytoplasm | 2.7.6.5 | 1A01.fsa_assembly.RAST.CDS.1275 or 1A01.fsa_assembly.RAST.CDS.695 | -
5-Nucleotidase (dTMP) | H2O + NMN => phosphate + N-Ribosylnicotinamide | cytoplasm | 3.1.3.35, 3.1.3.5, 3.1.3.89 | 1A01.fsa_assembly.RAST.CDS.4465 or 1A01.fsa_assembly.RAST.CDS.4148 or 1A01.fsa_assembly.RAST.CDS.4431 or 1A01.fsa_assembly.RAST.CDS.3567 or 1A01.fsa_assembly.RAST.CDS.1283 | -

Genes: 1A01.fsa_assembly.RAST.CDS.1480, 1A01.fsa_assembly.RAST.CDS.4273, 1A01.fsa_assembly.RAST.CDS.1482, 1A01.fsa_assembly.RAST.CDS.831, 1A01.fsa_assembly.RAST.CDS.4842, 1A01.fsa_assembly.RAST.CDS.2034, 1A01.fsa_assembly.RAST.CDS.3291, 1A01.fsa_assembly.RAST.CDS.1275, 1A01.fsa_assembly.RAST.CDS.695, 1A01.fsa_assembly.RAST.CDS.4465, 1A01.fsa_assembly.RAST.CDS.4148, 1A01.fsa_assembly.RAST.CDS.4431, 1A01.fsa_assembly.RAST.CDS.3567, 1A01.fsa_assembly.RAST.CDS.1283, 1A01.fsa_assembly.RAST.CDS.1483, 1A01.fsa_assembly.RAST.CDS.1481, 1A01.fsa_assembly.RAST.CDS.104